A KEGG organism pathway
Organism: Bacillus vallismortis (Prokaryotes > Bacteria > Bacilli > Bacillus)
Projected from a reference pathway through KEGG orthologs, so not all of it need apply to this organism.

Reactions:
- Catechol => 2-Hydroxymuconate semialdehyde. Catechol + Oxygen <=> 2-Hydroxymuconate semialdehyde (R00816, EC 1.13.11.2). Catalysed by catechol 2,3-dioxygenase: B9C48_04170.
- 2-Hydroxymuconate <=> gamma-Oxalocrotonate (R03966, EC 5.3.2.6). Catalysed by 4-oxalocrotonate tautomerase: B9C48_17740.
- 4-Methylcatechol => 2-Hydroxy-5-methyl-cis,cis-muconic semialdehyde. 4-Methylcatechol + Oxygen <=> 2-Hydroxy-5-methyl-cis,cis-muconic semialdehyde (R05295, EC 1.13.11.2). Catalysed by catechol 2,3-dioxygenase: B9C48_04170.
- 2-Hydroxy-5-methyl-cis,cis-muconate <=> 2-Oxo-5-methyl-cis-muconate (R05389, EC 5.3.2.6). Catalysed by 4-oxalocrotonate tautomerase: B9C48_17740.
- 2-Carboxy-2,5-dihydro-5-oxofuran-2-acetate => 2-Oxo-2,3-dihydrofuran-5-acetate. 2-Carboxy-2,5-dihydro-5-oxofuran-2-acetate <=> 2-Oxo-2,3-dihydrofuran-5-acetate + CO2 (R03470, EC 4.1.1.44). Catalysed by 4-carboxymuconolactone decarboxylase: B9C48_19275.
- 2,3-Dihydroxytoluene => 2-Hydroxy-6-keto-2,4-heptadienoate. 2,3-Dihydroxytoluene + Oxygen <=> 2-Hydroxy-6-keto-2,4-heptadienoate (R04089, EC 1.13.11.2). Catalysed by catechol 2,3-dioxygenase: B9C48_04170.
- Phenol => 4-Hydroxybenzoate. 4-Hydroxybenzoate <=> Phenol + CO2 (R01238, EC 4.1.1.61). Catalysed by vanillate/4-hydroxybenzoate decarboxylase subunit C: B9C48_01920; flavin prenyltransferase: B9C48_01915; vanillate/4-hydroxybenzoate decarboxylase subunit D: B9C48_01925.
- 4-Hydroxyphenylacetate => 3,4-Dihydroxyphenylacetate. 4-Hydroxyphenylacetate + Oxygen + NADH + H+ <=> 3,4-Dihydroxyphenylacetate + NAD+ + H2O (R02698, EC 1.14.14.9). Catalysed by 4-hydroxyphenylacetate 3-monooxygenase: B9C48_01310.
- 3-Vinylcatechol => 2-Hydroxy-6-oxoocta-2,4,7-trienoate. 3-Vinylcatechol + Oxygen <=> 2-Hydroxy-6-oxoocta-2,4,7-trienoate (R05404, EC 1.13.11.2). Catalysed by catechol 2,3-dioxygenase: B9C48_04170.
- 1-Hydroxymethylnaphthalene => 1-Naphthaldehyde. 1-Hydroxymethylnaphthalene + NAD+ <=> 1-Naphthaldehyde + NADH + H+ (R06917, EC 1.1.1.1). Catalysed by S-(hydroxymethyl)glutathione dehydrogenase / alcohol dehydrogenase: B9C48_01805, B9C48_02910; alcohol dehydrogenase, propanol-preferring: B9C48_08930.
- (2-Naphthyl)methanol => 2-Naphthaldehyde. (2-Naphthyl)methanol + NAD+ <=> 2-Naphthaldehyde + NADH + H+ (R06927, EC 1.1.1.1). Catalysed by S-(hydroxymethyl)glutathione dehydrogenase / alcohol dehydrogenase: B9C48_01805, B9C48_02910; alcohol dehydrogenase, propanol-preferring: B9C48_08930.

Name of this pathway: Degradation of aromatic compounds - Bacillus vallismortis
KEGG pathway bvm01220
Class: Pathway map
